One subsystem of AGORA2 Escherichia coli 2362 75, a genome-scale metabolic model of Escherichia coli 2362 75, version 2.01: 16 reactions and 21 genes.

- 2-Deoxy-5-hydroxymethylcytidine-5-diphosphate + ATP <=> 2-Deoxy-5-hydroxymethylcytidine-5-triphosphate + ADP in the cytosol. ATP:2-deoxy-5-hydroxymethylcytidine-5-diphosphate phosphotransferase, encoded by WP_000963849.1.
- cytosine + H2O + H+ => Ammonium + uracil in the cytosol. Cytosine Deaminase (EC 3.5.4.1), encoded by EC236275_RS21875 or WP_001299008.1.
- phosphate + Uridine <=> alpha-D-Ribose 1-phosphate + uracil in the cytosol. Pyrimidine-Nucleoside Phosphorylase (Uracil) (EC 2.4.2.2, 2.4.2.3), encoded by EC236275_RS00450 or WP_000045177.1.
- dCTP + 2 H2O => dUMP + Ammonium + Diphosphate in the cytosol. dCTP aminohydrolase (dUMP-forming), encoded by EC236275_RS09315 or WP_000553553.1.
- dUMP + H2O => Deoxyuridine + phosphate in the cytosol. 5-Nucleotidase (dUMP) (EC 3.1.3.5, 3.1.3.89), encoded by (EC236275_RS18350 or EC236275_RS18360 or EC236275_RS22475 or EC236275_RS18345) or EC236275_RS20280.
- 5,6-dihydrouracil + H2O => N-carbamoyl-beta-alaninate + H+ in the cytosol. Dihydropyrimidinase (5, 6-Dihydrouracil) (EC 3.5.2.2), encoded by EC236275_RS16555.
- 5,6-dihydrothymine + H2O => 3-Ureidoisobutyrate + H+ in the cytosol. Dihydropyrimidinase (Dihydrothymine) (EC 3.5.2.2), encoded by EC236275_RS16555.
- dUTP + H2O => dUMP + H+ + Diphosphate in the cytosol. DUTP Diphosphatase (EC 3.6.1.-, 3.6.1.23, 3.6.1.9), encoded by (EC236275_RS06705 or WP_000976070.1) or (WP_001296428.1 or EC236275_RS04065 or WP_000892317.1).
- 5-Methylcytosine + H2O + H+ => Ammonium + Thymine in the cytosol. 5-Methylcytosine aminohydrolase (EC 3.5.4.1), encoded by EC236275_RS21875 or WP_001299008.1.
- phosphate + Thymidine <=> 2-Deoxy-D-ribose 1-phosphate + Thymine in the cytosol. Thymidine Phosphorylase (EC 2.4.2.2, 2.4.2.4), encoded by WP_000477811.1 or EC236275_RS15350.
- H2O + UMP => phosphate + Uridine in the cytosol. 5-Nucleotidase (UMP) (EC 3.1.3.5), encoded by EC236275_RS18345 or EC236275_RS22475 or EC236275_RS18360 or EC236275_RS18350.
- dCMP + H2O => Deoxycytidine + phosphate in the cytosol. 5-Nucleotidase (dCMP) (EC 3.1.3.5, 3.1.3.89), encoded by EC236275_RS18360 or EC236275_RS22475 or EC236275_RS18345 or EC236275_RS18350.
- Deoxycytidine + H2O + H+ => Deoxyuridine + Ammonium in the cytosol. Deoxycytidine Deaminase (EC 3.5.4.5), encoded by (WP_000553553.1 or EC236275_RS09315) or EC236275_RS22715.
- CMP + H2O => Cytidine + phosphate in the cytosol. 5-Nucleotidase (CMP) (EC 3.1.3.5, 3.1.3.91), encoded by EC236275_RS18360 or EC236275_RS18345 or EC236275_RS22475 or EC236275_RS18350.
- Cytidine + H2O + H+ => Ammonium + Uridine in the cytosol. Cytidine Deaminase (EC 3.5.4.5), encoded by (WP_000553553.1 or EC236275_RS09315) or EC236275_RS22715.
- dTMP + H2O => phosphate + Thymidine in the cytosol. 5-Nucleotidase (dTMP) (EC 3.1.3.35, 3.1.3.5, 3.1.3.89), encoded by EC236275_RS18360 or EC236275_RS22475 or EC236275_RS18345 or EC236275_RS18350.

Genes: WP_000963849.1, EC236275_RS21875, WP_001299008.1, WP_000553553.1, EC236275_RS09315, EC236275_RS22715, EC236275_RS16555, EC236275_RS06705, WP_000976070.1, WP_001296428.1, EC236275_RS04065, WP_000892317.1, EC236275_RS18350, EC236275_RS18360, EC236275_RS22475, EC236275_RS18345, EC236275_RS20280, EC236275_RS00450, WP_000045177.1, WP_000477811.1, EC236275_RS15350

Subsystem: Pyrimidine catabolism